One subsystem of 1950527.0 (lanl/friendlyNets), a genome-scale metabolic model of Bacteroidales bacterium UBA3834: 3 reactions.
The model file names no subsystems; reactions are grouped by the subsystem or pathway that their identifiers have in BiGG, VMH, KEGG or MetaCyc, so a group may be only a fragment of its pathway.

- DIHYDROLIPOYL-GCVH + NAD => PROTEIN-LIPOYLLYSINE + NADH + H+ in the cytosol. RXN-8629 (EC 1.8.1.4), no gene assigned.
- Glycine + H+ + PROTEIN-LIPOYLLYSINE => CO2 + AMINOMETHYLDIHYDROLIPOYL-GCVH in the cytosol. glycine:H-protein-lipoyllysine oxidoreductase (decarboxylating, acceptor-amino-methylating) (EC 1.4.4.2), no gene assigned.
- AMINOMETHYLDIHYDROLIPOYL-GCVH + Tetrahydrofolate => NH3 + 5-10-Methylenetetrahydrofolate + DIHYDROLIPOYL-GCVH in the cytosol. [protein]-8-S-aminomethyldihydrolipoyllysine:tetrahydrofolate aminomethyltransferase (ammonia-forming) (EC 2.1.2.10), no gene assigned.

Subsystem: glycine biosynthesis II